S-methyl-5-thio-alpha-D-ribose 1-phosphate degradation I in Ectocarpus
Subsystem of fwgem Ectocarpus sp6 SP, a genome-scale metabolic model of Ectocarpus. It holds 4 reactions and 10 genes.

1. 5-Methylthio-5-deoxy-D-ribose-1-phosphate ketol-isomerase
   S-methyl-5-thio-α-D-ribose 1-phosphate <=> S-methyl-5-thio-D-ribulose 1-phosphate  (cytosol)
   Genes: (Ecto_sp6_S_contig34_10147_1) or (Ecto_sp6_S_contig21_6627_1)

2. S-Methyl-5-thio-D-ribulose-1-phosphate hydro-lyase
   S-methyl-5-thio-D-ribulose 1-phosphate => 5-(methylsulfanyl)-2,3-dioxopentyl 1-phosphate + H2O  (cytosol)
   Genes: Ecto_sp6_S_contig80_17315_1

3. 1,2-dihydroxy-5-(methylthio)pent-1-en-3-one:oxygen oxidoreductase
   1,2-dihydroxy-5-(methylsulfanyl)pent-1-en-3-one + dioxygen => H+ + 4-(methylsulfanyl)-2-oxobutanoate + formate  (cytosol)
   Genes: (Ecto_sp6_S_contig80_17315_1) or (Ecto_sp6_S_contig2_5904_1) or (Ecto_sp6_S_contig14_3565_1) or (Ecto_sp6_S_contig80_17314_1)

4. 2-Oxoglutaramate amidohydrolase
   2-oxoglutaramate + H2O => 2-oxoglutarate + ammonium  (cytosol)
   Genes: (Ecto_sp6_S_contig16_4468_1) or (Ecto_sp6_S_contig76_16750_1) or (Ecto_sp6_S_contig55_14102_1) or (Ecto_sp6_S_contig46_12611_1)

Genes: Ecto_sp6_S_contig34_10147_1, Ecto_sp6_S_contig21_6627_1, Ecto_sp6_S_contig80_17315_1, Ecto_sp6_S_contig2_5904_1, Ecto_sp6_S_contig14_3565_1, Ecto_sp6_S_contig80_17314_1, Ecto_sp6_S_contig16_4468_1, Ecto_sp6_S_contig76_16750_1, Ecto_sp6_S_contig55_14102_1, Ecto_sp6_S_contig46_12611_1